Pentose phosphate pathway in an organism or community that the file does not name
Subsystem of B_vulgatus (behzadk/ParaGEM), a genome-scale metabolic model of an organism or community that the file does not name. It holds 13 reactions and 14 genes.
The model file names no subsystems; reactions are grouped by the subsystem or pathway that their identifiers have in BiGG, VMH, KEGG or MetaCyc, so a group may be only a fragment of its pathway.

1. 2-dehydro-3-deoxy-phosphogluconate aldolase, EC 4.1.2.55
   2-Dehydro-3-deoxy-D-gluconate 6-phosphate => Glyceraldehyde 3-phosphate + Pyruvate  (cytosol)
   Genes: ABR40693_1

2. Transaldolase, EC 2.2.1.2
   Glyceraldehyde 3-phosphate + Sedoheptulose 7-phosphate <=> D-Erythrose 4-phosphate + D-Fructose 6-phosphate  (cytosol)
   Genes: ABR40959_1

3. Sedoheptulose 1,7-bisphosphate D-glyceraldehyde-3-phosphate-lyase, EC 4.1.2.13
   Sedoheptulose 1,7-bisphosphate <=> Dihydroxyacetone phosphate + D-Erythrose 4-phosphate  (cytosol)

4. Transketolase, EC 2.2.1.1
   D-Erythrose 4-phosphate + D-Xylulose 5-phosphate <=> D-Fructose 6-phosphate + Glyceraldehyde 3-phosphate  (cytosol)
   Genes: ABR39977_1 or (ABR38077_1 and ABR38078_1)

5. Transketolase, EC 2.2.1.1
   Alpha-D-Ribose 5-phosphate + D-Xylulose 5-phosphate <=> Glyceraldehyde 3-phosphate + Sedoheptulose 7-phosphate  (cytosol)
   Genes: ABR39977_1 or (ABR38077_1 and ABR38078_1)

6. Phosphofructokinase (s7p), EC 2.7.1.11
   ATP + Sedoheptulose 7-phosphate => ADP + H+ + Sedoheptulose 1,7-bisphosphate  (cytosol)
   Genes: ABR38733_1 or ABR39608_1

7. Glucose 6-phosphate dehydrogenase, EC 1.1.1.49
   D-Glucose 6-phosphate + NADP+ <=> 6-phospho-D-glucono-1,5-lactone + H+ + NADPH  (cytosol)
   Genes: ABR40442_1

8. 6-phosphogluconolactonase, EC 3.1.1.31
   6-phospho-D-glucono-1,5-lactone + H2O => 6-Phospho-D-gluconate + H+  (cytosol)
   Genes: ABR39380_1 or ABR40443_1

9. Phosphogluconate dehydrogenase, EC 1.1.1.44
   6-Phospho-D-gluconate + NADP+ => CO2 + NADPH + D-Ribulose 5-phosphate  (cytosol)
   Genes: ABR40441_1

10. Ribulose 5-phosphate 3-epimerase, EC 5.1.3.1
   D-Ribulose 5-phosphate <=> D-Xylulose 5-phosphate  (cytosol)
   Genes: ABR37780_1

11. Ribose-5-phosphate isomerase, EC 5.3.1.6
   Alpha-D-Ribose 5-phosphate <=> D-Ribulose 5-phosphate  (cytosol)
   Genes: ABR39976_1

12. Glucose 6 phosphate isomerase, EC 5.3.1.9
   D-Glucose 6-phosphate <=> Beta D glucose 6 phosphate  (cytosol)
   Genes: ABR41711_1

13. Beta-D-Glucose-6-phosphate NADP+ 1-oxoreductase, EC 1.1.1.49
   NADP+ + Beta D glucose 6 phosphate => 6-phospho-D-glucono-1,5-lactone + H+ + NADPH  (cytosol)
   Genes: ABR40442_1